# Cyanoamino acid metabolism - Aureimonas sp. AU20
KEGG pathway aua00460
Organism: Aureimonas sp. AU20 (Prokaryotes > Bacteria > Alphaproteobacteria > Aureimonas)
Derived from the reference map by orthology, which does not show that the pathway is active here.
Class: Metabolism > Metabolism of other amino acids

Reactions:
- L-Asparagine => L-Aspartate. L-Asparagine + H2O <=> L-Aspartate + Ammonia (R00485, EC 3.5.1.1). Catalysed by L-asparaginase: M673_06770.
- 3-Cyano-L-alanine => gamma-Glutamyl-beta-cyanoalanine. 3-Cyano-L-alanine + L-Glutamate <=> gamma-Glutamyl-beta-cyanoalanine + H2O (R03970, EC 2.3.2.2). Catalysed by gamma-glutamyltranspeptidase / glutathione hydrolase: M673_05260, M673_21235.
- 3-Aminopropiononitrile => gamma-Glutamyl-beta-aminopropiononitrile. 3-Aminopropiononitrile + L-Glutamate <=> gamma-Glutamyl-beta-aminopropiononitrile + H2O (R03971, EC 2.3.2.2). Catalysed by gamma-glutamyltranspeptidase / glutathione hydrolase: M673_05260, M673_21235.
- Dhurrin => (S)-4-Hydroxymandelonitrile. Dhurrin + H2O <=> (S)-4-Hydroxymandelonitrile + beta-D-Glucose (R10035, EC 3.2.1.21). Catalysed by beta-glucosidase: M673_13815.
- Glycine <=> L-Serine. 5,10-Methylenetetrahydrofolate + Glycine + H2O <=> Tetrahydrofolate + L-Serine (R00945, EC 2.1.2.1). Catalysed by glycine hydroxymethyltransferase: M673_12835.
- Prunasin => Mandelonitrile. Prunasin + H2O <=> Mandelonitrile + D-Glucose (R02558, EC 3.2.1.21). Catalysed by beta-glucosidase: M673_13815.
- Amygdalin => Prunasin. Prunasin + D-Glucose <=> Amygdalin + H2O (R02985, EC 3.2.1.21). Catalysed by beta-glucosidase: M673_13815.
- Lotaustralin => (2R)-2-Hydroxy-2-methylbutanenitrile. Lotaustralin + H2O <=> (2R)-2-Hydroxy-2-methylbutanenitrile + beta-D-Glucose (R10039, EC 3.2.1.21). Catalysed by beta-glucosidase: M673_13815.
- Linamarin => Acetone cyanohydrin. Linamarin + H2O <=> Acetone cyanohydrin + beta-D-Glucose (R10040, EC 3.2.1.21). Catalysed by beta-glucosidase: M673_13815.
